One subsystem of EcuniculiEC3 (maureencarey/paradigm), a genome-scale metabolic model of an organism or community that the file does not name: 13 reactions and 12 genes.
The model file names no subsystems; reactions are grouped by the subsystem or pathway that their identifiers have in BiGG, VMH, KEGG or MetaCyc, so a group may be only a fragment of its pathway.

- ATP + CoA + Propionate (n-C3:0) -> ADP + Phosphate + Propanoyl-CoA in the cytosol. Acetate-CoA ligase (ADP-forming) (EC 6.2.1.13), encoded by AEWR_050250-t26_1-p1.
- D Arabinose -> D-Ribulose in the cytosol. L-fucose isomerase (EC 5.3.1.3), encoded by AEWR_100620-t26_1-p1.
- ATP + D-Tagatose 6-phosphate -> ADP + H+ + D-Tagatose 1,6-biphosphate in the cytosol. Phosphofructokinase (EC 2.7.1.56, 2.7.1.11, 2.7.1.144), encoded by (AEWR_030620-t26_1-p1 and AEWR_030620-t26_1-p1) or AEWR_030620-t26_1-p1.
- 2,5-diketo-D-gluconate + H+ + NADPH -> 2-Dehydro-L-gulonate + NADP+ in the cytosol. 2,5-diketo-D-gluconate reductase, encoded by AEWR_010810-t26_1-p1.
- D-Glyceraldehyde + H+ + NADH -> Glycerol + NAD+ in the cytosol. Alcohol dehydrogenase (glycerol) (EC 1.1.1.72, 1.1.1.21), encoded by AEWR_010810-t26_1-p1.
- D-Glucose 1-phosphate -> D-Glucose 6-phosphate in the cytosol. Phosphoglucomutase (EC 5.4.2.8, 5.4.2.2, 5.4.2.5), encoded by AEWR_010480-t26_1-p1 or AEWR_030270-t26_1-p1 or AEWR_100980-t26_1-p1.
- D-Glucose 6-phosphate + UDPglucose -> H+ + Alpha,alpha'-Trehalose 6-phosphate + UDP in the cytosol. Alpha,alpha-trehalose-phosphate synthase (UDP-forming) (EC 2.4.1.15), encoded by (AEWR_010630-t26_1-p1 and AEWR_010700-t26_1-p1) or AEWR_010630-t26_1-p1.
- H2O + Alpha,alpha'-Trehalose 6-phosphate -> Phosphate + Trehalose in the cytosol. Trehalose-phosphatase (EC 3.1.3.12), encoded by (AEWR_010630-t26_1-p1 and AEWR_010700-t26_1-p1) or AEWR_010700-t26_1-p1.
- H2O + Trehalose -> 2 D-Glucose in the cytosol. Alpha,alpha-trehalase (EC 3.2.1.28), encoded by AEWR_021330-t26_1-p1.
- D-Mannose 1-phosphate -> D-Mannose 6-phosphate in the cytosol. Phosphomannomutase (EC 5.4.2.8), encoded by AEWR_030270-t26_1-p1 or AEWR_050190-t26_1-p1 or AEWR_110680-t26_1-p1.
- D-Mannose 6-phosphate -> D-Fructose 6-phosphate in the cytosol. Mannose-6-phosphate isomerase (EC 5.3.1.8), encoded by AEWR_110680-t26_1-p1.
- Alpha-D-Ribose 1-phosphate -> Alpha-D-Ribose 5-phosphate in the cytosol. Phosphopentomutase (EC 5.4.2.2, 5.4.2.7), encoded by AEWR_030270-t26_1-p1.
- ATP + D-Ribose -> ADP + H+ + Alpha-D-Ribose 5-phosphate in the cytosol. Ribokinase (EC 2.7.1.15), no gene assigned.

Subsystem: Alternate Carbon Metabolism